Pathway: Biosynthesis of secondary metabolites - Stegodyphus dumicola (part 1 of 2)
KEGG pathway sdm01110
Organism: Stegodyphus dumicola (Eukaryotes > Animals > other Arthropods > Chelicerates)
Derived from the reference map by orthology, which does not show that the pathway is active here.
Class: Pathway map

Heme biosynthesis, animals and fungi, glycine => heme (module M00868, complete in this genome):
1) Glycine <=> 5-Aminolevulinate. Succinyl-CoA + Glycine <=> 5-Aminolevulinate + CoA + CO2 (R00830, EC 2.3.1.37). Catalysed by 5-aminolevulinate synthase: 118193540, 118204857.
2) 5-Aminolevulinate <=> Porphobilinogen. 2 5-Aminolevulinate <=> Porphobilinogen + 2 H2O (R00036, EC 4.2.1.24). Catalysed by porphobilinogen synthase: Pbgs (118182275).
3) Porphobilinogen <=> Hydroxymethylbilane. 4 Porphobilinogen + H2O <=> Hydroxymethylbilane + 4 Ammonia (R00084, EC 2.5.1.61). Catalysed by hydroxymethylbilane synthase: Hmbs (118197932).
4) Hydroxymethylbilane <=> Uroporphyrinogen III. Hydroxymethylbilane <=> Uroporphyrinogen III + H2O (R03165, EC 4.2.1.75). Catalysed by uroporphyrinogen-III synthase: 118181668.
5) Uroporphyrinogen III <=> Coproporphyrinogen III. Uroporphyrinogen III <=> Coproporphyrinogen III + 4 CO2 (R03197, EC 4.1.1.37). Catalysed by uroporphyrinogen decarboxylase: Urod (118201436).
6) Coproporphyrinogen III <=> Protoporphyrinogen IX. Coproporphyrinogen III + Oxygen <=> Protoporphyrinogen IX + 2 CO2 + 2 H2O (R03220, EC 1.3.3.3). Catalysed by coproporphyrinogen III oxidase: Coprox (118205223).
7) Protoporphyrinogen IX <=> Protoporphyrin. Protoporphyrinogen IX + 3 Oxygen <=> Protoporphyrin + 3 Hydrogen peroxide (R03222, EC 1.3.3.4). Catalysed by protoporphyrinogen/coproporphyrinogen III oxidase: Ppox (118195295).
8) Protoporphyrin <=> Heme. Protoporphyrin + Fe2+ <=> Heme + 2 H+ (R00310, EC 4.98.1.1). Catalysed by protoporphyrin/coproporphyrin ferrochelatase: FeCH (118197923).

C5 isoprenoid biosynthesis, mevalonate pathway (module M00095, complete in this genome):
1) Acetyl-CoA <=> Acetoacetyl-CoA. 2 Acetyl-CoA <=> CoA + Acetoacetyl-CoA (R00238, EC 2.3.1.16, 2.3.1.9). Catalysed by acetyl-CoA C-acetyltransferase: Acat1 (118189473), 118195526; acetyl-CoA acyltransferase 2: yip2 (118192643); acetyl-CoA acyltransferase: Mtpbeta (118195370).
2) Acetoacetyl-CoA + Acetyl-CoA <=> (S)-3-Hydroxy-3-methylglutaryl-CoA. (S)-3-Hydroxy-3-methylglutaryl-CoA + CoA <=> Acetyl-CoA + H2O + Acetoacetyl-CoA (R01978, EC 2.3.3.10). Catalysed by hydroxymethylglutaryl-CoA synthase: Hmgs (118191425), 118196816.
3) (S)-3-Hydroxy-3-methylglutaryl-CoA <=> (R)-Mevalonate. (R)-Mevalonate + CoA + 2 NADP+ <=> (S)-3-Hydroxy-3-methylglutaryl-CoA + 2 NADPH + 2 H+ (R02082, EC 1.1.1.34). Catalysed by hydroxymethylglutaryl-CoA reductase (NADPH): Hmgcr (118193349).
4) (R)-Mevalonate <=> (R)-5-Phosphomevalonate. ATP + (R)-Mevalonate <=> ADP + (R)-5-Phosphomevalonate (R02245, EC 2.7.1.36). Catalysed by mevalonate kinase: Mvk (118202653).
5) (R)-5-Phosphomevalonate <=> (R)-5-Diphosphomevalonate. ATP + (R)-5-Phosphomevalonate <=> ADP + (R)-5-Diphosphomevalonate (R03245, EC 2.7.4.2). Catalysed by phosphomevalonate kinase: Pmvk (118200277).
6) (R)-5-Diphosphomevalonate <=> Isopentenyl diphosphate. ATP + (R)-5-Diphosphomevalonate <=> ADP + Orthophosphate + Isopentenyl diphosphate + CO2 (R01121, EC 4.1.1.33). Catalysed by diphosphomevalonate decarboxylase: Mvd (118187298).
7) Isopentenyl diphosphate <=> Dimethylallyl diphosphate (R01123, EC 5.3.3.2). Catalysed by isopentenyl-diphosphate Delta-isomerase: Idi (118183125).

C10-C20 isoprenoid biosynthesis, non-plant eukaryotes (module M00367, complete in this genome):
1) Dimethylallyl diphosphate + Isopentenyl diphosphate <=> Geranyl diphosphate. Dimethylallyl diphosphate + Isopentenyl diphosphate <=> Diphosphate + Geranyl diphosphate (R01658, EC 2.5.1.1). Catalysed by farnesyl diphosphate synthase: Fpps (118191753); geranylgeranyl diphosphate synthase, type III: qm (118205166).
2) Geranyl diphosphate + Isopentenyl diphosphate <=> trans,trans-Farnesyl diphosphate. Geranyl diphosphate + Isopentenyl diphosphate <=> Diphosphate + trans,trans-Farnesyl diphosphate (R02003, EC 2.5.1.10). Catalysed by farnesyl diphosphate synthase: Fpps; geranylgeranyl diphosphate synthase, type III: qm.
3) trans,trans-Farnesyl diphosphate + Isopentenyl diphosphate <=> Geranylgeranyl diphosphate. trans,trans-Farnesyl diphosphate + Isopentenyl diphosphate <=> Diphosphate + Geranylgeranyl diphosphate (R02061, EC 2.5.1.29). Catalysed by geranylgeranyl diphosphate synthase, type III: qm.

Photorespiration (module M00532, partly present):
1) D-Ribulose 1,5-bisphosphate <=> 2-Phosphoglycolate + 3-Phospho-D-glycerate. Reaction R03140. No gene is listed for this step.
2) 2-Phosphoglycolate <=> Glycolate. 2-Phosphoglycolate + H2O <=> Glycolate + Orthophosphate (R01334, EC 3.1.3.18). Catalysed by phosphoglycolate phosphatase: 118194040.
3) Glycolate + Oxygen <=> Glyoxylate + Hydrogen peroxide (R00475, EC 1.1.3.15). Catalysed by (S)-2-hydroxy-acid oxidase: 118186291, 118189158, 118192621, 118196621, 118196675, 118196868, 118200142, 118201189, 118202182, 118203367, 118206145.
4) Hydrogen peroxide <=> Oxygen. 2 Hydrogen peroxide <=> Oxygen + 2 H2O (R00009, EC 1.11.1.6). Catalysed by catalase: Cat (118192549).
5) From the product of step 3: Glyoxylate + L-Glutamate <=> 2-Oxoglutarate + Glycine. Glycine + 2-Oxoglutarate <=> Glyoxylate + L-Glutamate (R00372, EC 2.6.1.44). Catalysed by alanine-glyoxylate transaminase / (R)-3-amino-2-methylpropionate-pyruvate transaminase: 118181588; alanine-glyoxylate transaminase / serine-glyoxylate transaminase / serine-pyruvate transaminase: Agxt (118182994).
* Alternative to step 5: Glyoxylate => Glycine. L-Alanine + Glyoxylate <=> Pyruvate + Glycine (R00369, EC 2.6.1.44). Catalysed by alanine-glyoxylate transaminase / (R)-3-amino-2-methylpropionate-pyruvate transaminase: 118181588; alanine-glyoxylate transaminase / serine-glyoxylate transaminase / serine-pyruvate transaminase: Agxt.
6) Glycine <=> L-Serine. 5,10-Methylenetetrahydrofolate + Glycine + H2O <=> Tetrahydrofolate + L-Serine (R00945, EC 2.1.2.1). Catalysed by glycine hydroxymethyltransferase: 118180680, 118185018, 118189068, Shmt (118196785).
7) L-Serine + Glyoxylate <=> Hydroxypyruvate + Glycine (R00588, EC 2.6.1.45). Catalysed by alanine-glyoxylate transaminase / serine-glyoxylate transaminase / serine-pyruvate transaminase: Agxt.
8) Hydroxypyruvate <=> D-Glycerate. D-Glycerate + NAD+ <=> Hydroxypyruvate + NADH + H+ (R01388, EC 1.1.1.81). Catalysed by glyoxylate/hydroxypyruvate reductase: LOC118183819 (118183819), LOC118195579 (118195579), LOC118199965 (118199965), LOC118200866 (118200866). Alternatively: D-Glycerate + NADP+ <=> Hydroxypyruvate + NADPH + H+ (R01392, EC 1.1.1.79, 1.1.1.81). Catalysed by glyoxylate/hydroxypyruvate reductase: LOC118183819, LOC118195579, LOC118199965, LOC118200866.
9) D-Glycerate <=> 3-Phospho-D-glycerate. Reaction R01514. No gene is listed for this step.
10) From the product of step 7: Glycine <=> Ammonia. Glycine + Tetrahydrofolate + NAD+ <=> 5,10-Methylenetetrahydrofolate + Ammonia + CO2 + NADH + H+ (R01221, EC 1.4.1.27). Catalysed by glycine cleavage system P protein (glycine dehydrogenase): 118185722; dihydrolipoyl dehydrogenase: 118197087; glycine cleavage system T protein (aminomethyltransferase): LOC118201490 (118201490); glycine cleavage system H protein: ppl (118182346).

Glyoxylate cycle (module M00012, partly present):
1) Acetyl-CoA + Oxaloacetate <=> Citrate. Citrate + CoA <=> Acetyl-CoA + H2O + Oxaloacetate (R00351, EC 2.3.3.1). Catalysed by citrate synthase: 118193169, kdn (118195540).
2) Citrate <=> cis-Aconitate. Citrate <=> cis-Aconitate + H2O (R01325, EC 4.2.1.3). Catalysed by aconitate hydratase: LOC118185482 (118185482), LOC118190728 (118190728).
3) cis-Aconitate <=> Isocitrate. Isocitrate <=> cis-Aconitate + H2O (R01900, EC 4.2.1.3). Catalysed by aconitate hydratase: LOC118185482, LOC118190728.
4) Isocitrate <=> Glyoxylate. Reaction R00479. No gene is listed for this step.
5) Acetyl-CoA + Glyoxylate => (S)-Malate. Reaction R00472 or R00473 then R10612. No gene is listed for this step.
6) (S)-Malate <=> Oxaloacetate. (S)-Malate + NAD+ <=> Oxaloacetate + NADH + H+ (R00342, EC 1.1.1.37). Catalysed by malate dehydrogenase: Mdh1 (118185743); malate dehydrogenase: 118192135.

Ornithine-ammonia cycle (module M00978, partly present):
1) Ammonia <=> L-Glutamine. ATP + L-Glutamate + Ammonia <=> ADP + Orthophosphate + L-Glutamine (R00253, EC 6.3.1.2). Catalysed by glutamine synthetase: 118186821, 118188552, 118201922.
2) L-Glutamine <=> Carbamoyl phosphate. 2 ATP + L-Glutamine + HCO3- + H2O <=> 2 ADP + Orthophosphate + L-Glutamate + Carbamoyl phosphate (R00575, EC 6.3.5.5). Catalysed by carbamoyl-phosphate synthase / aspartate carbamoyltransferase / dihydroorotase: r (118195139).
3) Carbamoyl phosphate <=> L-Citrulline. Reaction R01398. No gene is listed for this step.
4) L-Citrulline <=> N-(L-Arginino)succinate. ATP + L-Citrulline + L-Aspartate <=> AMP + Diphosphate + N-(L-Arginino)succinate (R01954, EC 6.3.4.5). Catalysed by argininosuccinate synthase: Ass (118189514).
5) N-(L-Arginino)succinate <=> L-Arginine. N-(L-Arginino)succinate <=> Fumarate + L-Arginine (R01086, EC 4.3.2.1). Catalysed by argininosuccinate lyase: Argl (118201188).
6) L-Arginine <=> CO2 + Ammonia. Reaction R13308. No gene is listed for this step.

Ethylene biosynthesis, methionine => ethylene (module M00368, partly present):
1) L-Methionine <=> S-Adenosyl-L-methionine. Orthophosphate + Diphosphate + S-Adenosyl-L-methionine <=> ATP + L-Methionine + H2O (R00177, EC 2.5.1.6). Catalysed by S-adenosylmethionine synthetase: LOC118194159 (118194159), LOC118194932 (118194932), LOC118198038 (118198038).
2) S-Adenosyl-L-methionine <=> 1-Aminocyclopropane-1-carboxylate. S-Adenosyl-L-methionine <=> 1-Aminocyclopropane-1-carboxylate + 5'-Methylthioadenosine (R00179, EC 4.4.1.14). Catalysed by 1-aminocyclopropane-1-carboxylate synthase: 118199925.
3) 1-Aminocyclopropane-1-carboxylate <=> Ethylene. Reaction R07214. No gene is listed for this step.

Further reactions:
* Delta7-Avenasterol <=> 5-Dehydroavenasterol. Delta7-Avenasterol + 2 Ferrocytochrome b5 + Oxygen + 2 H+ <=> 5-Dehydroavenasterol + 2 Ferricytochrome b5 + 2 H2O (R07486, EC 1.14.19.20). Catalysed by Delta7-sterol 5-desaturase: 118187251, 118188707.
* Episterol <=> 5-Dehydroepisterol. Episterol + 2 Ferrocytochrome b5 + Oxygen + 2 H+ <=> 5-Dehydroepisterol + 2 Ferricytochrome b5 + 2 H2O (R07491, EC 1.14.19.20). Catalysed by Delta7-sterol 5-desaturase: 118187251, 118188707.
* 4,4-Dimethyl-5alpha-cholesta-8,14,24-trien-3beta-ol <=> 14-Demethyllanosterol. 14-Demethyllanosterol + NADP+ <=> 4,4-Dimethyl-5alpha-cholesta-8,14,24-trien-3beta-ol + NADPH + H+ (R05639, EC 1.3.1.70). Catalysed by Delta14-sterol reductase (lamin-B receptor): LBR (118201880).
* OPC8-CoA <=> trans-2-Enoyl-OPC8-CoA. OPC8-CoA + FAD <=> trans-2-Enoyl-OPC8-CoA + FADH2 (R07888, EC 1.3.3.6). Catalysed by acyl-CoA oxidase: LOC118198333 (118198333), 118199451, LOC118201230 (118201230), LOC118203496 (118203496).
* OPC6-CoA <=> trans-2-Enoyl-OPC6-CoA. OPC6-CoA + FAD <=> trans-2-Enoyl-OPC6-CoA + FADH2 (R07892, EC 1.3.3.6). Catalysed by acyl-CoA oxidase: LOC118198333, 118199451, LOC118201230, LOC118203496.
* OPC4-CoA <=> trans-2-Enoyl-OPC4-CoA. OPC4-CoA + FAD <=> trans-2-Enoyl-OPC4-CoA + FADH2 (R07896, EC 1.3.3.6). Catalysed by acyl-CoA oxidase: LOC118198333, 118199451, LOC118201230, LOC118203496.
* 3-Methyl-2-oxobutanoic acid <=> L-Valine. L-Valine + 2-Oxoglutarate <=> 3-Methyl-2-oxobutanoic acid + L-Glutamate (R01214, EC 2.6.1.42). Catalysed by branched-chain amino acid aminotransferase: Bcat (118187927).
* (S)-3-Methyl-2-oxopentanoic acid <=> L-Isoleucine. L-Isoleucine + 2-Oxoglutarate <=> (S)-3-Methyl-2-oxopentanoic acid + L-Glutamate (R02199, EC 2.6.1.42). Catalysed by branched-chain amino acid aminotransferase: Bcat.
* L-Glutamate <=> L-Glutamyl-tRNA(Glu). tRNA(Glu) + L-Glutamate + ATP <=> L-Glutamyl-tRNA(Glu) + Diphosphate + AMP (R05578, EC 6.1.1.17). Catalysed by glutamyl-tRNA synthetase: GluRS-m (118198219); bifunctional glutamyl/prolyl-tRNA synthetase: GluProRS (118183891).
* FMN <=> FAD. ATP + FMN <=> Diphosphate + FAD (R00161, EC 2.7.7.2). Catalysed by FAD synthetase: 118199718, 118202740.
* 4-Hydroxybenzoate + all-trans-Polyprenyl diphosphate <=> 4-Hydroxy-3-polyprenylbenzoate. all-trans-Polyprenyl diphosphate + 4-Hydroxybenzoate <=> 4-Hydroxy-3-polyprenylbenzoate + Diphosphate (R05000, EC 2.5.1.39). Catalysed by 4-hydroxybenzoate polyprenyltransferase: Coq2 (118194434).
* 2-Methoxy-6-all-trans-polyprenyl-1,4-benzoquinol <=> 5-Methoxy-2-methyl-3-(all-trans-polyprenyl)benzene-1,4-diol. S-Adenosyl-L-methionine + 2-Methoxy-6-all-trans-polyprenyl-1,4-benzoquinol <=> S-Adenosyl-L-homocysteine + 5-Methoxy-2-methyl-3-(all-trans-polyprenyl)benzene-1,4-diol (R09737, EC 2.1.1.201). Catalysed by 2-methoxy-6-polyprenyl-1,4-benzoquinol methylase: Coq5 (118191967).
* 5-Methoxy-2-methyl-3-(all-trans-polyprenyl)benzene-1,4-diol <=> 3-Demethylubiquinol. 5-Methoxy-2-methyl-3-(all-trans-polyprenyl)benzene-1,4-diol + Reduced acceptor + Oxygen <=> 3-Demethylubiquinol + Acceptor + H2O (R12067, EC 1.14.99.60). Catalysed by 3-demethoxyubiquinol 3-hydroxylase: Coq7 (118200937).
* D-Fructose 6-phosphate <=> D-Mannose 6-phosphate. D-Mannose 6-phosphate <=> D-Fructose 6-phosphate (R00772, EC 5.3.1.8). Catalysed by mannose-6-phosphate isomerase: Mpi (118189629).
* D-Mannose 6-phosphate <=> D-Mannose 1-phosphate (R01818, EC 5.4.2.8). Catalysed by phosphomannomutase: Pmm2 (118199307).
* D-Mannose 1-phosphate <=> GDP-mannose. GTP + D-Mannose 1-phosphate <=> Diphosphate + GDP-mannose (R00885, EC 2.7.7.13). Catalysed by mannose-1-phosphate guanylyltransferase: Gmppb (118195142).
* meso-2,6-Diaminoheptanedioate <=> L-Lysine. meso-2,6-Diaminoheptanedioate <=> L-Lysine + CO2 (R00451, EC 4.1.1.20). Catalysed by diaminopimelate decarboxylase: 118194632.
* L-Tryptophan <=> Tryptamine. L-Tryptophan <=> Tryptamine + CO2 (R00685, EC 4.1.1.105, 4.1.1.28). Catalysed by aromatic-L-amino-acid/L-tryptophan decarboxylase: Ddc (118192741).
* Amylose <=> Starch (R02110, EC 2.4.1.18). Catalysed by 1,4-alpha-glucan branching enzyme: AGBE (118187213).
* L-Aspartate <=> beta-Alanine. L-Aspartate <=> beta-Alanine + CO2 (R00489, EC 4.1.1.11, 4.1.1.15). Catalysed by glutamate decarboxylase: Gad1 (118193541); sulfinoalanine decarboxylase / aspartate 1-decarboxylase: 118193322.
* Phenylpyruvate <=> L-Phenylalanine. L-Phenylalanine + 2-Oxoglutarate <=> Phenylpyruvate + L-Glutamate (R00694, EC 2.6.1.1, 2.6.1.5). Catalysed by tyrosine aminotransferase: 118186418, 118186534; aspartate aminotransferase, cytoplasmic: Got1 (118201512), 118202878; aspartate aminotransferase, mitochondrial: Got2 (118186987).
* trans,trans-Farnesyl diphosphate <=> ditrans,polycis-Polyprenyl diphosphate. trans,trans-Farnesyl diphosphate + n Isopentenyl diphosphate <=> ditrans,polycis-Polyprenyl diphosphate + n Diphosphate (R05556, EC 2.5.1.87). Catalysed by ditrans,polycis-polyprenyl diphosphate synthase: Dhdds (118187810).
* trans,trans-Farnesyl diphosphate <=> all-trans-Decaprenyl diphosphate. trans,trans-Farnesyl diphosphate + 7 Isopentenyl diphosphate <=> all-trans-Decaprenyl diphosphate + 7 Diphosphate (R09249, EC 2.5.1.91). Catalysed by decaprenyl-diphosphate synthase subunit 1: qless (118190612); decaprenyl-diphosphate synthase subunit 2: 118191198, 118191199.
* trans,trans-Farnesyl diphosphate <=> S-Farnesyl protein. trans,trans-Farnesyl diphosphate + Protein-cysteine <=> S-Farnesyl protein + Diphosphate (R09844, EC 2.5.1.58). Catalysed by protein farnesyltransferase subunit beta: Fntb (118196093); protein farnesyltransferase/geranylgeranyltransferase type-1 subunit alpha: Fnta (118196822).
* S-Farnesyl protein <=> Protein C-terminal S-farnesyl-L-cysteine. S-Farnesyl protein + H2O <=> Protein C-terminal S-farnesyl-L-cysteine + Peptide (R09845, EC 3.4.24.84). Catalysed by STE24 endopeptidase: 118204704; intramembrane prenyl-peptidase: Sras (118184668).
* Protein C-terminal S-farnesyl-L-cysteine <=> Protein C-terminal S-farnesyl-L-cysteine methyl ester. S-Adenosyl-L-methionine + Protein C-terminal S-farnesyl-L-cysteine <=> S-Adenosyl-L-homocysteine + Protein C-terminal S-farnesyl-L-cysteine methyl ester (R04496, EC 2.1.1.100). Catalysed by protein-S-isoprenylcysteine O-methyltransferase: Icmt (118183229).
* Farnesylcysteine <=> 2-trans,6-trans-Farnesal. Farnesylcysteine + Oxygen + H2O <=> 2-trans,6-trans-Farnesal + L-Cysteine + Hydrogen peroxide (R09562, EC 1.8.3.5, 1.8.3.6). Catalysed by prenylcysteine oxidase / farnesylcysteine lyase: 118205609.
* Acyl-carrier protein + Malonyl-CoA <=> Malonyl-[acyl-carrier protein]. Malonyl-CoA + Acyl-carrier protein <=> CoA + Malonyl-[acyl-carrier protein] (R01626, EC 2.3.1.39). Catalysed by [acyl-carrier-protein] S-malonyltransferase: beg (118190757).
* Acetyl-CoA + Oxaloacetate <=> Citrate. ATP + Citrate + CoA <=> ADP + Orthophosphate + Acetyl-CoA + Oxaloacetate (R00352, EC 2.3.3.8). Catalysed by ATP citrate (pro-S)-lyase: ATPCL (118183502).
* Acetyl-CoA <=> Malonyl-CoA. ATP + Acetyl-CoA + HCO3- <=> ADP + Orthophosphate + Malonyl-CoA (R00742, EC 6.4.1.2). Catalysed by acetyl-CoA carboxylase / biotin carboxylase 1: ACC (118186151).
* Acetaldehyde <=> Acetate. Acetaldehyde + NAD+ + H2O <=> Acetate + NADH + H+ (R00710, EC 1.2.1.3). Catalysed by aldehyde dehydrogenase (NAD+): Aldh (118180338), 118182038, 118182099, 118197567; aldehyde dehydrogenase family 9 member A1: LOC118198540 (118198540); aldehyde dehydrogenase family 7 member A1: 118184817.
* Acetate <=> Acetyl-CoA. ATP + Acetate + CoA <=> AMP + Diphosphate + Acetyl-CoA (R00235, EC 6.2.1.1). Catalysed by acetyl-CoA synthetase: LOC118195810 (118195810), LOC118199882 (118199882), LOC118205469 (118205469).
* Propanoyl-CoA + Acetyl-CoA <=> 2-Methylacetoacetyl-CoA. Propanoyl-CoA + Acetyl-CoA <=> CoA + 2-Methylacetoacetyl-CoA (R00927, EC 2.3.1.16). Catalysed by acetyl-CoA acyltransferase 2: yip2; acetyl-CoA acyltransferase: Mtpbeta.
* Acetaldehyde <=> Acetate. Acetaldehyde + NADP+ + H2O <=> Acetate + NADPH + H+ (R00711, EC 1.2.1.5). Catalysed by aldehyde dehydrogenase (NAD(P)+): 118185852, 118192441.
* Very-long-chain acyl-CoA + Malonyl-CoA <=> Very-long-chain 3-oxoacyl-CoA. Very-long-chain acyl-CoA + Malonyl-CoA <=> Very-long-chain 3-oxoacyl-CoA + CO2 + CoA (R10825, EC 2.3.1.199). Catalysed by elongation of very long chain fatty acids protein 6: Baldspot (118185556); elongation of very long chain fatty acids protein 1: 118190896, 118195727; elongation of very long chain fatty acids protein 4: 118192113; elongation of very long chain fatty acids protein 7: 118186805, 118188084, 118195850, 118200938.
* Malonyl-CoA <=> Dodecanoyl-[acyl-carrier protein]. Malonyl-CoA + Acetyl-CoA <=> Dodecanoyl-[acyl-carrier protein] (R11671). Catalysed by [acyl-carrier-protein] S-malonyltransferase: beg.
* 4-Hydroxybenzoate + all-trans-Nonaprenyl diphosphate <=> 3-Nonaprenyl-4-hydroxybenzoate. all-trans-Nonaprenyl diphosphate + 4-Hydroxybenzoate <=> Diphosphate + 3-Nonaprenyl-4-hydroxybenzoate (R07273, EC 2.5.1.39). Catalysed by 4-hydroxybenzoate polyprenyltransferase: Coq2.
* L-Aspartate <=> Oxaloacetate. L-Aspartate + 2-Oxoglutarate <=> Oxaloacetate + L-Glutamate (R00355, EC 2.6.1.1). Catalysed by aspartate aminotransferase, cytoplasmic: Got1, 118202878; aspartate aminotransferase, mitochondrial: Got2.
* Pyruvate <=> Phosphoenolpyruvate. ATP + Pyruvate <=> ADP + Phosphoenolpyruvate (R00200, EC 2.7.1.40). Catalysed by pyruvate kinase: LOC118197869 (118197869), LOC118201816 (118201816).
* Pyruvate <=> Acetyl-CoA. Pyruvate + CoA + NAD+ <=> Acetyl-CoA + CO2 + NADH + H+ (R00209, EC 1.2.1.104). Catalysed by pyruvate dehydrogenase E1 component subunit alpha: 118187526; pyruvate dehydrogenase E1 component subunit beta: Pdhb (118201677); dihydrolipoyl dehydrogenase: 118197087; pyruvate dehydrogenase E2 component (dihydrolipoyllysine-residue acetyltransferase): muc (118180385).
* Oxaloacetate <=> Phosphoenolpyruvate. GTP + Oxaloacetate <=> GDP + Phosphoenolpyruvate + CO2 (R00431, EC 4.1.1.32). Catalysed by phosphoenolpyruvate carboxykinase (GTP): 118180381.
* Oxaloacetate <=> Phosphoenolpyruvate. ITP + Oxaloacetate <=> IDP + Phosphoenolpyruvate + CO2 (R00726, EC 4.1.1.32). Catalysed by phosphoenolpyruvate carboxykinase (GTP): 118180381.
* 3,4-Dihydroxy-L-phenylalanine <=> Dopamine. 3,4-Dihydroxy-L-phenylalanine <=> Dopamine + CO2 (R02080, EC 4.1.1.28). Catalysed by aromatic-L-amino-acid/L-tryptophan decarboxylase: Ddc.
* Dopamine <=> 3,4-Dihydroxyphenylacetaldehyde. Dopamine + H2O + Oxygen <=> 3,4-Dihydroxyphenylacetaldehyde + Ammonia + Hydrogen peroxide (R04300, EC 1.4.3.4). Catalysed by monoamine oxidase: 118189357, 118192864.
* L-Tyrosine <=> 3,4-Dihydroxy-L-phenylalanine. L-Tyrosine + Oxygen <=> 3,4-Dihydroxy-L-phenylalanine + H2O (R00731, EC 1.14.18.1). Catalysed by tyrosinase: 118205071.
* L-Tyrosine <=> 3-(4-Hydroxyphenyl)pyruvate. L-Tyrosine + 2-Oxoglutarate <=> 3-(4-Hydroxyphenyl)pyruvate + L-Glutamate (R00734, EC 2.6.1.1, 2.6.1.5). Catalysed by tyrosine aminotransferase: 118186418, 118186534; aspartate aminotransferase, cytoplasmic: Got1, 118202878; aspartate aminotransferase, mitochondrial: Got2.
* L-Tyrosine <=> Tyramine. L-Tyrosine <=> Tyramine + CO2 (R00736, EC 4.1.1.28). Catalysed by aromatic-L-amino-acid/L-tryptophan decarboxylase: Ddc.
* Tyramine <=> Dopamine. Tyramine + Oxygen + NADH + H+ <=> Dopamine + NAD+ + H2O (R02383, EC 1.14.18.1). Catalysed by tyrosinase: 118205071.
* L-Tyrosine <=> 3,4-Dihydroxy-L-phenylalanine. L-Tyrosine + Tetrahydrobiopterin + Oxygen <=> 3,4-Dihydroxy-L-phenylalanine + 4a-Hydroxytetrahydrobiopterin (R07212, EC 1.14.16.2). Catalysed by tyrosine 3-monooxygenase: 118183488, ple (118190672).
* Menaquinol <=> 2,3-Epoxymenaquinone. 2,3-Epoxymenaquinone + Gla protein + H2O <=> Menaquinol + Gla protein precursor + CO2 + Oxygen (R09991, EC 4.1.1.90). Catalysed by vitamin K-dependent gamma-carboxylase: GC (118182381).
* Menaquinone <=> 2,3-Epoxymenaquinone. 2,3-Epoxymenaquinone + Dithiothreitol <=> Menaquinone + Oxidized dithiothreitol + H2O (R09992, EC 1.17.4.4). Catalysed by vitamin-K-epoxide reductase (warfarin-sensitive): Vkor (118196454).
* Phylloquinone <=> Vitamin K1 epoxide. Phylloquinone + Oxidized dithiothreitol + H2O <=> Vitamin K1 epoxide + Dithiothreitol (R03511, EC 1.17.4.4). Catalysed by vitamin-K-epoxide reductase (warfarin-sensitive): Vkor.
* Phylloquinol <=> Vitamin K1 epoxide. Gla protein + Vitamin K1 epoxide + H2O <=> Gla protein precursor + Phylloquinol + CO2 + Oxygen (R05144, EC 4.1.1.90). Catalysed by vitamin K-dependent gamma-carboxylase: GC.
* L-Histidine <=> Histamine. L-Histidine <=> Histamine + CO2 (R01167, EC 4.1.1.22). Catalysed by histidine decarboxylase: Hdc (118180876).
* L-Glutamate <=> 2-Oxoglutarate. 2 L-Glutamate + NAD+ <=> L-Glutamine + 2-Oxoglutarate + NADH + H+ (R00093, EC 1.4.1.14). Catalysed by glutamate synthase (NADH): 118187282, 118187991.
* 2-Oxoglutarate <=> Succinyl-CoA. 2-Oxoglutarate + CoA + NAD+ <=> Succinyl-CoA + CO2 + NADH + H+ (R08549, EC 1.2.1.105). Catalysed by 2-oxoglutarate dehydrogenase E1 component: Ogdh (118202767); dihydrolipoyl dehydrogenase: 118197087; 2-oxoglutarate dehydrogenase E2 component (dihydrolipoamide succinyltransferase): 118192722.
* Uroporphyrinogen I <=> Coproporphyrinogen I. Uroporphyrinogen I <=> Coproporphyrinogen I + 4 CO2 (R04972, EC 4.1.1.37). Catalysed by uroporphyrinogen decarboxylase: Urod.
* Coproporphyrinogen III <=> Coproporphyrin III. Coproporphyrinogen III + 3 Oxygen <=> Coproporphyrin III + 3 Hydrogen peroxide (R04178, EC 1.3.3.15). Catalysed by protoporphyrinogen/coproporphyrinogen III oxidase: Ppox.
* Heme <=> Heme O. Heme + H2O + trans,trans-Farnesyl diphosphate <=> Heme O + Diphosphate (R07411, EC 2.5.1.141). Catalysed by heme o synthase: Cox10 (118188051).
* Heme O <=> Heme A. Heme O + H2O + 2 Acceptor <=> Heme A + 2 Reduced acceptor (R07412, EC 1.17.99.9). Catalysed by heme a synthase: 118183253.
* 3-Phospho-D-glycerate <=> 3-Phospho-D-glyceroyl phosphate. ATP + 3-Phospho-D-glycerate <=> ADP + 3-Phospho-D-glyceroyl phosphate (R01512, EC 2.7.2.3). Catalysed by phosphoglycerate kinase: Pgk (118192398).
* 3-Phospho-D-glycerate <=> 3-Phosphonooxypyruvate. 3-Phospho-D-glycerate + NAD+ <=> 3-Phosphonooxypyruvate + NADH + H+ (R01513, EC 1.1.1.95). Catalysed by D-3-phosphoglycerate dehydrogenase / 2-oxoglutarate reductase: 118182304.
* L-Serine <=> O-Phospho-L-serine. O-Phospho-L-serine + H2O <=> L-Serine + Orthophosphate (R00582, EC 3.1.3.3). Catalysed by phosphoserine phosphatase: 118184672, 118188875.
* O-Phospho-L-serine <=> 3-Phosphonooxypyruvate. O-Phospho-L-serine + 2-Oxoglutarate <=> 3-Phosphonooxypyruvate + L-Glutamate (R04173, EC 2.6.1.52). Catalysed by phosphoserine aminotransferase: 118195351.
* L-Serine <=> L-Cysteine. L-Serine + Hydrogen sulfide <=> L-Cysteine + H2O (R00891, EC 4.2.1.22). Catalysed by cystathionine beta-synthase: Cbs (118198327).
* L-Serine <=> L-Cystathionine. L-Serine + L-Homocysteine <=> L-Cystathionine + H2O (R01290, EC 4.2.1.22). Catalysed by cystathionine beta-synthase: Cbs.
* L-Cystathionine <=> L-Cysteine. L-Cystathionine + H2O <=> L-Cysteine + Ammonia + 2-Oxobutanoate (R01001, EC 4.4.1.1). Catalysed by cystathionine gamma-lyase: Cth (118191143), 118196591.
* L-Cystathionine <=> L-Homocysteine. L-Cystathionine + H2O <=> L-Homocysteine + Ammonia + Pyruvate (R01286, EC 4.4.1.13). Catalysed by kynurenine---oxoglutarate transaminase / cysteine-S-conjugate beta-lyase / glutamine---phenylpyruvate transaminase: 118185943.
* 2-Oxo-5-methylthiopentanoic acid <=> Homomethionine. 2-Oxo-5-methylthiopentanoic acid + L-Amino acid <=> Homomethionine + 2-Oxo acid (R08622, EC 2.6.1.-). Catalysed by branched-chain amino acid aminotransferase: Bcat.
* L-Homocysteine <=> L-Methionine. Betaine + L-Homocysteine <=> N,N-Dimethylglycine + L-Methionine (R02821, EC 2.1.1.5). Catalysed by betaine-homocysteine S-methyltransferase: LOC118188532 (118188532), LOC118195838 (118195838).
* L-Homocysteine <=> L-Methionine. S-Methyl-L-methionine + L-Homocysteine <=> 2 L-Methionine (R11063, EC 2.1.1.10). Catalysed by homocysteine S-methyltransferase: LOC118183007 (118183007).
* D-Glycerate <=> 2-Phospho-D-glycerate. D-Glycerate + ATP <=> 2-Phospho-D-glycerate + ADP (R08572, EC 2.7.1.165). Catalysed by glycerate 2-kinase: 118196196.
* 2-Phospho-D-glycerate <=> Phosphoenolpyruvate. 2-Phospho-D-glycerate <=> Phosphoenolpyruvate + H2O (R00658, EC 4.2.1.11). Catalysed by enolase 1/2/3: Eno (118202267).
* 2-Phospho-D-glycerate <=> 3-Phospho-D-glycerate (R01518, EC 5.4.2.12). Catalysed by 2,3-bisphosphoglycerate-independent phosphoglycerate mutase: 118189005.
* Ammonia <=> L-Glutamine. L-Glutamine + H2O <=> L-Glutamate + Ammonia (R00256, EC 3.5.1.2, 6.3.5.5). Catalysed by glutaminase: GLS (118192861); carbamoyl-phosphate synthase / aspartate carbamoyltransferase / dihydroorotase: r.
* L-Proline <=> (S)-1-Pyrroline-5-carboxylate. L-Proline + Quinone <=> (S)-1-Pyrroline-5-carboxylate + Hydroquinone (R01253, EC 1.5.5.2). Catalysed by proline dehydrogenase: 118182125, 118183369.
* ATP + Glycerol <=> ADP + sn-Glycerol 3-phosphate (R00847, EC 2.7.1.30). Catalysed by glycerol kinase: 118187670, 118197182.
* ADP <=> ATP. ATP + H2O <=> ADP + Orthophosphate (R00086, EC 3.6.1.15). Catalysed by nucleoside-triphosphatase: 118199688.
* ATP + 1-Acylglycerol <=> ADP + 1-Acyl-sn-glycerol 3-phosphate (R02757, EC 2.7.1.94). Catalysed by acylglycerol kinase: Mulk (118180571).
* Links 1-Acylglycerol and Glycerol. 1-Acylglycerol + H2O <=> Glycerol + Fatty acid (R01351, EC 3.1.1.23). Catalysed by acylglycerol lipase: 118184520, 118184523; abhydrolase domain-containing protein 16A: LOC118188445 (118188445).
* Links Glycerol and D-Glyceraldehyde. Glycerol + NAD+ <=> D-Glyceraldehyde + NADH + H+ (R01036, EC 1.1.1.21). Catalysed by aldehyde reductase: 118187337.
* Links D-Glyceraldehyde and D-Glycerate. D-Glyceraldehyde + NAD+ + H2O <=> D-Glycerate + NADH + H+ (R01752, EC 1.2.1.3). Catalysed by aldehyde dehydrogenase (NAD+): Aldh, 118182038, 118182099, 118197567; aldehyde dehydrogenase family 9 member A1: LOC118198540; aldehyde dehydrogenase family 7 member A1: 118184817.
* Links Triacylglycerol and 1,2-Diacyl-sn-glycerol. Triacylglycerol + H2O <=> 1,2-Diacyl-sn-glycerol + Fatty acid (R02250, EC 3.1.1.3). Catalysed by pancreatic triacylglycerol lipase: 118181533, 118181534, 118181535, 118181536, 118181544, 118184498, 118185801, 118186854, 118186975, 118186976, 118186978, 118189880, 118193450, 118199176, 118199920; pancreatic lipase-related protein 1: 118181539, 118181540, 118181541, 118181545, 118181952, 118186979, 118187119, 118187121, 118187122, 118187921, 118189397, 118197584, 118199159; pancreatic lipase-related protein 2: 118186971, 118186974, 118189881, 118205459; pancreatic lipase-related protein 3: 118186853, 118186972; gastric triacylglycerol lipase: 118186152; patatin-like phospholipase domain-containing protein 2: 118192788.
* 1,2-Diacyl-sn-glycerol <=> Phosphatidate. Phosphatidate + H2O <=> 1,2-Diacyl-sn-glycerol + Orthophosphate (R02239, EC 3.1.3.4). Catalysed by phospholipid phosphatase: LOC118183333 (118183333), LOC118186334 (118186334), LOC118192288 (118192288); phosphatidate phosphatase LPIN: Lpin (118181306); diacylglycerol diphosphate phosphatase / phosphatidate phosphatase: 118180045.
* Phosphatidylserine <=> Phosphatidylethanolamine. Phosphatidylserine <=> Phosphatidylethanolamine + CO2 (R02055, EC 4.1.1.65). Catalysed by phosphatidylserine decarboxylase: Pisd (118183706).
* Phosphatidylethanolamine <=> Phosphatidate. Phosphatidylethanolamine + H2O <=> Ethanolamine + Phosphatidate (R02051, EC 3.1.4.4). Catalysed by phospholipase D1/2: Pld (118183230), 118186668; phospholipase D3/4: LOC118185996 (118185996).
* Phosphatidate <=> CDP-diacylglycerol. CTP + Phosphatidate <=> Diphosphate + CDP-diacylglycerol (R01799, EC 2.7.7.41). Catalysed by phosphatidate cytidylyltransferase: Cds (118190701).
* Phosphatidylcholine <=> Phosphatidate. Phosphatidylcholine + H2O <=> Phosphatidate + Choline (R01310, EC 3.1.4.4). Catalysed by phospholipase D1/2: Pld, 118186668; phospholipase D3/4: LOC118185996.
* Phosphatidate <=> 1-Acyl-sn-glycerol 3-phosphate. Phosphatidate + CoA <=> 1-Acyl-sn-glycerol 3-phosphate + Acyl-CoA (R02241, EC 2.3.1.51). Catalysed by lysophospholipid acyltransferase 1/2: oys (118184217); lysophosphatidic acid acyltransferase / lysophosphatidylinositol acyltransferase: LOC118198615 (118198615); lysophosphatidiate acyltransferase: 118197170.
